Plasmodium falciparum 3D7_GCF_000002765.6.faa (wupeng1998/PEAR): Transport, extracellular
Organism: Plasmodium falciparum 3D7
45 reactions and 20 genes.
The model file names no subsystems; reactions are grouped by the subsystem or pathway that their identifiers have in BiGG, VMH, KEGG or MetaCyc, so a group may be only a fragment of its pathway.

1. Acetaldehyde reversible transport
   Acetaldehyde [extracellular space] ⇌ Acetaldehyde [cytosol]
   Genes: none (spontaneous)
   MetaNetX MNXR95212

2. Acetate reversible transport via proton symport
   Acetate [extracellular space] + H+ [extracellular space] → Acetate [cytosol] + H+ [cytosol]
   Genes: XP_001347923.1
   MetaNetX MNXR95429

3. ARGtiDF
   L-Arginine [extracellular space] ⇌ L-Arginine [cytosol]
   Genes: XP_001348005.2 or XP_001349605.2 or XP_001350493.1 or XP_001350709.2 or XP_001351712.1 or XP_966277.1
   Rhea 32143, 32144; MetaNetX MNXR95951

4. Benzoate transport (diffusion)
   Benzoate [extracellular space] ⇌ Benzoate [cytosol]
   Genes: none (spontaneous)
   Rhea 32811, 32812; MetaNetX MNXR96370

5. CAATPS
   ATP [cytosol] + 2 Calcium [cytosol] + H2O [cytosol] → ADP [cytosol] + 2 Calcium [extracellular space] + H+ [extracellular space] + Phosphate [cytosol]
   Genes: XP_001349175.1
   MetaNetX MNXR96438

6. CO2 transporter via diffusion
   CO2 [extracellular space] ⇌ CO2 [cytosol]
   Genes: none (spontaneous)
   MetaNetX MNXR96810

7. L-cysteine transport via diffusion (extracellular to cytosol)
   L-Cysteine [extracellular space] ⇌ L-Cysteine [cytosol]
   Genes: XP_001348005.2 or XP_001349605.2 or XP_001350493.1 or XP_001350709.2 or XP_001351712.1 or XP_966277.1
   Rhea 29655, 29656; MetaNetX MNXR97029

8. D lactate transport via proton symport
   H+ [extracellular space] + D-Lactate [extracellular space] → H+ [cytosol] + D-Lactate [cytosol]
   Genes: XP_001349611.1 or XP_002808960.1
   MetaNetX MNXR97838

9. Iron  II  transport
   Fe2+ [extracellular space] → Fe2+ [cytosol]
   Genes: XP_001347500.2 or XP_024328935.1
   Rhea 28486, 28487; MetaNetX MNXR99505

10. L-glutamine transport via diffusion
   L-Glutamine [extracellular space] ⇌ L-Glutamine [cytosol]
   Genes: XP_001348005.2 or XP_001349605.2 or XP_001350493.1 or XP_001350709.2 or XP_001351712.1 or XP_966277.1
   MetaNetX MNXR100259

11. Glycerol transport via channel
   Glycerol [cytosol] ⇌ Glycerol [extracellular space]
   Genes: XP_001348009.1
   Rhea 29675, 29676; MetaNetX MNXR100343

12. Glycine reversible transport via proton symport
   Glycine [extracellular space] + H+ [extracellular space] → Glycine [cytosol] + H+ [cytosol]
   Rhea 28899, 28900; MetaNetX MNXR100368

13. Oxidized glutathione irreversible uniport
   Oxidized glutathione [extracellular space] → Oxidized glutathione [cytosol]
   Genes: XP_001350688.1 or XP_001351050.1 or XP_024329030.1
   MetaNetX MNXR100443

14. Glutathione transport
   Reduced glutathione [cytosol] → Reduced glutathione [extracellular space]
   Genes: XP_001350688.1 or XP_001351050.1 or XP_024329030.1
   MetaNetX MNXR100449

15. Guanine transport
   Guanine [extracellular space] ⇌ Guanine [cytosol]
   Genes: XP_001348998.1 or XP_001350186.1
   MetaNetX MNXR100465

16. H2O transport via diffusion
   H2O [extracellular space] ⇌ H2O [cytosol]
   Genes: XP_001348009.1 (can also be spontaneous)
   Rhea 29667, 29668; MetaNetX MNXR98641

17. Hypoxanthine transport
   Hypoxanthine [extracellular space] ⇌ Hypoxanthine [cytosol]
   Genes: XP_001350186.1
   MetaNetX MNXR100749

18. L lysine reversible transport via proton symport
   H+ [extracellular space] + L-Lysine [extracellular space] → H+ [cytosol] + L-Lysine [cytosol]
   Rhea 28911, 28912; MetaNetX MNXR101266

19. LYStiDF
   L-Lysine [extracellular space] ⇌ L-Lysine [cytosol]
   Genes: XP_001348005.2 or XP_001349605.2 or XP_001350493.1 or XP_001350709.2 or XP_001351712.1 or XP_966277.1
   MetaNetX MNXR101269

20. L lactate reversible transport via proton symport
   H+ [extracellular space] + L-Lactate [extracellular space] → H+ [cytosol] + L-Lactate [cytosol]
   Genes: XP_001349611.1 or XP_002808960.1
   Rhea 29415, 29416; MetaNetX MNXR101277

21. Maltose transport in via proton symport
   H+ [extracellular space] + Maltose [extracellular space] → H+ [cytosol] + Maltose [cytosol]
   MetaNetX MNXR101365

22. L methionine reversible transport via proton symport
   H+ [extracellular space] + L-Methionine [extracellular space] → H+ [cytosol] + L-Methionine [cytosol]
   MetaNetX MNXR101490

23. Ammonia reversible transport
   Ammonium [extracellular space] ⇌ Ammonium [cytosol]
   Genes: XP_001348009.1
   Rhea 28747, 28748; MetaNetX MNXR101950

24. Nmntp
   H+ [extracellular space] + NMN [extracellular space] → H+ [cytosol] + NMN [cytosol]
   MetaNetX MNXR101973

25. L-phenylalanine transport via diffusion (extracellular to cytosol)
   L-Phenylalanine [extracellular space] ⇌ L-Phenylalanine [cytosol]
   Genes: XP_001348005.2 or XP_001349605.2 or XP_001350493.1 or XP_001350709.2 or XP_001351712.1 or XP_966277.1
   Rhea 27950, 27951; MetaNetX MNXR102637

26. Phosphate reversible transport via symport
   H+ [extracellular space] + Phosphate [extracellular space] → H+ [cytosol] + Phosphate [cytosol]
   Genes: XP_001350133.1
   Rhea 29939, 29940; MetaNetX MNXR102872

27. Pantothenate reversible transport via proton symport
   H+ [extracellular space] + (R)-Pantothenate [extracellular space] → H+ [cytosol] + (R)-Pantothenate [cytosol]
   Genes: XP_001347735.1
   MetaNetX MNXR103053

28. Na+/Proline-L symporter
   Sodium [extracellular space] + L-Proline [extracellular space] → Sodium [cytosol] + L-Proline [cytosol]
   Rhea 28967, 28968; MetaNetX MNXR103197

29. Pyruvate transport in via proton symport
   H+ [extracellular space] + Pyruvate [extracellular space] → H+ [cytosol] + Pyruvate [cytosol]
   Genes: XP_001349611.1 or XP_002808960.1
   MetaNetX MNXR103385

30. Spermidine transport in via proton antiport
   H+ [extracellular space] + Spermidine [cytosol] → H+ [cytosol] + Spermidine [extracellular space]
   Rhea 28735, 28736; MetaNetX MNXR104497

31. Thymine reversible transport via facilated diffusion
   Thymine [extracellular space] ⇌ Thymine [cytosol]
   Genes: XP_001348998.1 or XP_001350186.1
   MetaNetX MNXR104853

32. L-tyrosine transport
   L-Tyrosine [extracellular space] ⇌ L-Tyrosine [cytosol]
   Genes: XP_001348005.2 or XP_001349605.2 or XP_001350493.1 or XP_001350709.2 or XP_001351712.1 or XP_966277.1
   MetaNetX MNXR105002

33. Uracil transport via facilated diffusion
   Uracil [extracellular space] ⇌ Uracil [cytosol]
   Genes: XP_001348998.1 or XP_001350186.1
   Rhea 27318, 27319; MetaNetX MNXR105147

Boundary reactions, cytosol, both ways: N-Acetyl-L-glutamate; 4-Aminobutanal; Phenylacetaldehyde; L-Citrulline.

Boundary reactions, extracellular space, both ways: Ethanolamine; D-Glucosamine 6-phosphate; Glycolaldehyde; Nicotinamide; O2; Octadecenoate (n-C18:1); Protoheme; Pyridoxine.